Methane metabolism in Escherichia coli KTE223
Subsystem of AGORA2 Escherichia coli KTE223, a genome-scale metabolic model of Escherichia coli KTE223, version 2.01. It holds 5 reactions and 6 genes.

1. 6-phospho-3-hexuloisomerase (6P3HXI), EC 5.3.1.27
   D-arabino-6-Phospho-hex-3-ulose ⇌ D-Fructose 6-phosphate  (cytosol)
   Genes: WP_000339041.1 or (WP_001149592.1 or A17K_RS02345)

2. alpha,beta-Dihydroxyethyl-TPP:formaldehyde glycolaldehydetransferase (FALDGAT)
   alpha,beta-Dihydroxyethyl-ThDP + formaldehyde ⇌ glycerone + proton + Thiamine diphosphate  (cytosol)
   Genes: WP_000006816.1

3. D-Xylulose-5-phosphate:formaldehyde glycolaldehydetransferase (X5PGAT)
   formaldehyde + D-xylulose 5-phosphate(2-) ⇌ glycerone + Glyceraldehyde 3-phosphate  (cytosol)
   Genes: WP_000006816.1

4. formaldehyde dehydrogenase (FALDH2), EC 1.1.1, 1.1.1.284
   hydroxymethylglutathione + Nicotinamide adenine dinucleotide ⇌ S-formylglutathionate(1-) + proton + Nicotinamide adenine dinucleotide - reduced  (cytosol)
   Genes: WP_000842109.1 or A17K_RS18830

5. S-(hydroxymethyl)glutathione:NADP+ oxidoreductase (SHMGTyOX), EC 1.1.1.284
   S-(hydroxymethyl)glutathione(1-) + Nicotinamide adenine dinucleotide phosphate ⇌ S-formylglutathionate(1-) + proton + Nicotinamide adenine dinucleotide phosphate - reduced  (cytosol)
   Genes: A17K_RS18830 or WP_000842109.1

Genes: WP_000339041.1, WP_001149592.1, A17K_RS02345, WP_000006816.1, WP_000842109.1, A17K_RS18830